One subsystem of EMBL GEMs Peptoniphilus lacrimalis DSM 7455, a genome-scale metabolic model of Peptoniphilus lacrimalis DSM 7455: 73 reactions and 45 genes.
The model file names no subsystems; reactions are grouped by the subsystem or pathway that their identifiers have in BiGG, VMH, KEGG or MetaCyc, so a group may be only a fragment of its pathway.

- 5-amino-1-(5-phospho-D-ribosyl)imidazole + H2O + NAD+ -> 4-Amino-2-methyl-5-phosphomethylpyrimidine + 2 Formate + 3 H+ + NADH in the cytosol. 4-amino-2-methyl-5-phosphomethylpyrimidine synthetase, no gene assigned.
- 4-Amino-2-methyl-5-phosphomethylpyrimidine + ATP -> 2-Methyl-4-amino-5-hydroxymethylpyrimidine diphosphate + ADP in the cytosol. Phosphomethylpyrimidine kinase (EC 2.7.4.7), no gene assigned.
- 2-Methyl-4-amino-5-hydroxymethylpyrimidine diphosphate + 4-Methyl-5-(2-phosphoethyl)-thiazole + H+ -> Diphosphate + Thiamin monophosphate in the cytosol. Thiamine-phosphate diphosphorylase (EC 2.5.1.3), no gene assigned.
- ATP + Thiamin monophosphate -> ADP + Thiamine diphosphate in the cytosol. Thiamine-phosphate kinase (EC 2.7.4.16), no gene assigned.
- H2O + Thiamine diphosphate -> H+ + Phosphate + Thiamin monophosphate in the cytosol. Thiamin pyrophosphatase (EC 3.6.1.15), no gene assigned.
- 5-Amino-6-(5'-phosphoribosylamino)uracil + H+ + NADPH -> 5-Amino-6-(5'-phosphoribitylamino)uracil + NADP+ in the cytosol. 5-amino-6-(5-phosphoribosylamino)uracil reductase (EC 1.1.1.193), encoded by WP_019034422.1.
- 5-Amino-6-(5'-phosphoribitylamino)uracil + H2O -> 4-(1-D-Ribitylamino)-5-aminouracil + Phosphate in the cytosol. Pyrimidine phosphatase (EC 3.1.3.-), no gene assigned.
- 4-(1-D-Ribitylamino)-5-aminouracil + 3,4-dihydroxy-2-butanone 4-phosphate -> 6,7-Dimethyl-8-(1-D-ribityl)lumazine + 2 H2O + Phosphate in the cytosol. Riboflavin synthase (EC 2.5.1.78), encoded by WP_004826355.1 or (WP_004826355.1 and WP_026302289.1).
- 2 6,7-Dimethyl-8-(1-D-ribityl)lumazine -> 4-(1-D-Ribitylamino)-5-aminouracil + Riboflavin in the cytosol. Riboflavin synthase (EC 2.5.1.9), encoded by WP_004826355.1 and WP_026302289.1.
- ATP + Riboflavin -> ADP + FMN + H+ in the cytosol. Riboflavin kinase (EC 2.7.1.26), encoded by WP_019034567.1.
- ATP + FMN + H+ -> FAD + Diphosphate in the cytosol. FMN adenylyltransferase (EC 2.7.7.2), encoded by WP_019034567.1.
- L-Aspartate + Fumarate -> H+ + Iminoaspartate + Succinate in the cytosol. L-aspartate oxidase (EC 1.5.99), no gene assigned.
- Dihydroxyacetone phosphate + Iminoaspartate -> 2 H2O + Phosphate + Quinolinate in the cytosol. Quinolinate synthase (EC 2.5.1.72), encoded by WP_019034927.1.
- 2 H+ + 5-Phospho-alpha-D-ribose 1-diphosphate + Quinolinate -> CO2 + Nicotinate D-ribonucleotide + Diphosphate in the cytosol. Nicotinate-nucleotide diphosphorylase (carboxylating) (EC 2.4.2.19), encoded by WP_019034929.1.
- Dethiobiotin + 2 Sulfur <-> Biotin + Hydrogen sulfide in the cytosol. Biotin synthase (EC 2.8.1.6), encoded by WP_019034971.1.
- S-Adenosyl-L-methionine + Dethiobiotin + Sulfur -> Biotin + 5'-Deoxyadenosine + H+ + L-Methionine in the cytosol. Biotin synthase (EC 2.8.1.6), encoded by WP_019034872.1.
- 5'-Deoxyadenosine + H2O -> 5'-deoxyribose + Adenine in the cytosol. 5'-deoxyadenosine nuclosidase, no gene assigned.
- D-Ribulose 5-phosphate -> 3,4-dihydroxy-2-butanone 4-phosphate + Formate + H+ in the cytosol. 3,4-Dihydroxy-2-butanone-4-phosphate synthase (EC 4.1.99.12), encoded by WP_019034421.1.
- 2,3-dihydroxybenzoylserine + H2O -> 2,3-Dihydroxybenzoate + L-Serine in the cytosol. 2,3-dihydroxybenzoylserine hydrolase, no gene assigned.
- 2,3-Dihydro-2,3-dihydroxybenzoate + NAD+ <-> 2,3-Dihydroxybenzoate + H+ + NADH in the cytosol. 2,3-dihydro-2,3-dihydroxybenzoate dehydrogenase (EC 1.3.1.28), no gene assigned.
- 2,3-Dihydroxybenzoate + ATP + H+ -> (2,3-Dihydroxybenzoyl)adenylate + Diphosphate in the cytosol. 2,3-dihydroxybenzoate adenylate synthase (EC 2.7.7.58), no gene assigned.
- 3 (2,3-Dihydroxybenzoyl)adenylate + 3 L-seryl-AMP -> 6 AMP + Enterochelin + 6 H+ in the cytosol. Enterochelin synthase, no gene assigned.
- ATP + H+ + L-Serine <-> Diphosphate + L-seryl-AMP in the cytosol. (L-seryl)adenylate synthase, encoded by WP_019035034.1.
- 7,8-Dihydrofolate + H+ + NADPH <-> NADP+ + 5,6,7,8-Tetrahydrofolate in the cytosol. Dihydrofolate reductase (EC 1.5.1.3), no gene assigned.
- D-Erythrose 4-phosphate + H2O + NAD+ <-> 4-Phospho-D-erythronate + 2 H+ + NADH in the cytosol. Erythrose 4-phosphate dehydrogenase (EC 1.2.1.72), encoded by WP_019034230.1.
- 4-Phospho-D-erythronate + NAD+ <-> H+ + NADH + 2-Oxo-3-hydroxy-4-phosphobutanoate in the cytosol. Erythronate 4-phosphate (4per) dehydrogenase (EC 1.1.1.290), encoded by WP_019035042.1.
- L-Glutamate + 2-Oxo-3-hydroxy-4-phosphobutanoate <-> 2-Oxoglutarate + O-Phospho-4-hydroxy-L-threonine in the cytosol. O-Phospho-4-hydroxy-L-threonine:2-oxoglutarate aminotransferase (EC 2.6.1.52), no gene assigned.
- H2O + O-Phospho-4-hydroxy-L-threonine -> 4-Hydroxy-L-threonine + Phosphate in the cytosol. 4-Hydroxy-L-threonine synthase (EC 4.2.3.1), encoded by WP_019034475.1.
- 4-Hydroxy-L-threonine + ATP -> ADP + H+ + O-Phospho-4-hydroxy-L-threonine in the cytosol. 4-Hydroxy-L-threonine kinase (EC 2.7.1), no gene assigned.
- ATP + GTP -> AMP + Guanosine 3'-diphosphate 5'-triphosphate + H+ in the cytosol. GTP diphosphokinase (EC 2.7.6.5), encoded by WP_019034604.1.
- Guanosine 3'-diphosphate 5'-triphosphate + H2O -> GTP + Diphosphate in the cytosol. Guanosine 3'-diphosphate 5'-triphosphate 3'-diphosphatase (EC 3.1.7.2), no gene assigned.
- Chorismate <-> Isochorismate in the cytosol. Isochorismate synthase (EC 5.4.4.2), no gene assigned.
- H2O + Isochorismate -> 2,3-Dihydro-2,3-dihydroxybenzoate + Pyruvate in the cytosol. Isochorismatase (EC 3.3.2.1), no gene assigned.
- Glyceraldehyde 3-phosphate + H+ + Pyruvate -> CO2 + 1-deoxy-D-xylulose 5-phosphate in the cytosol. 1-deoxy-D-xylulose 5-phosphate synthase (EC 2.2.1.7), no gene assigned.
- 1-deoxy-D-xylulose 5-phosphate + H+ + NADPH -> 2-C-methyl-D-erythritol 4-phosphate + NADP+ in the cytosol. 1-deoxy-D-xylulose reductoisomerase (EC 1.1.1.267), no gene assigned.
- 2-C-methyl-D-erythritol 4-phosphate + CTP + H+ -> 4-(cytidine 5'-diphospho)-2-C-methyl-D-erythritol + Diphosphate in the cytosol. 2-C-methyl-D-erythritol 4-phosphate cytidylyltransferase (EC 2.7.7.60), encoded by WP_004824163.1.
- 4-(cytidine 5'-diphospho)-2-C-methyl-D-erythritol + ATP -> 2-phospho-4-(cytidine 5'-diphospho)-2-C-methyl-D-erythritol + ADP + H+ in the cytosol. 4-(cytidine 5'-diphospho)-2-C-methyl-D-erythritol kinase (EC 2.7.1.148), encoded by WP_019035069.1.
- 2-phospho-4-(cytidine 5'-diphospho)-2-C-methyl-D-erythritol -> 2-C-methyl-D-erythritol 2,4-cyclodiphosphate + CMP in the cytosol. 2-C-methyl-D-erythritol 2,4-cyclodiphosphate synthase (EC 4.6.1.12), encoded by WP_004824136.1.
- 2-C-methyl-D-erythritol 2,4-cyclodiphosphate + NADH -> 1-hydroxy-2-methyl-2-(E)-butenyl 4-diphosphate + H2O + NAD+ in the cytosol. 2C-methyl-D-erythritol 2,4 cyclodiphosphate dehydratase, encoded by WP_019034561.1.
- H+ + 1-hydroxy-2-methyl-2-(E)-butenyl 4-diphosphate + NADH -> Dimethylallyl diphosphate + H2O + NAD+ in the cytosol. 1-hydroxy-2-methyl-2-(E)-butenyl 4-diphosphate reductase (dmpp) (EC 1.17.1.2), encoded by WP_019034518.1.
- Dimethylallyl diphosphate + Isopentenyl diphosphate -> Geranyl diphosphate + Diphosphate in the cytosol. Dimethylallyltranstransferase (EC 2.5.1.1), encoded by WP_009346374.1.
- Geranyl diphosphate + Isopentenyl diphosphate -> Farnesyl diphosphate + Diphosphate in the cytosol. Geranyltranstransferase (EC 2.5.1.10), encoded by WP_009346374.1.
- Farnesyl diphosphate + 5 Isopentenyl diphosphate -> All-trans-Octaprenyl diphosphate + 5 Diphosphate in the cytosol. Octaprenyl pyrophosphate synthase (EC 2.5.1.90), no gene assigned.
- 1,4-Dihydroxy-2-naphthoate + All-trans-Octaprenyl diphosphate -> 2-Demethylmenaquinone 8 + CO2 + H+ + Diphosphate in the cytosol. 1,4-dihydroxy-2-naphthoate octaprenyltransferase, no gene assigned.
- 2-Demethylmenaquinone 8 + S-Adenosyl-L-methionine -> S-Adenosyl-L-homocysteine + H+ + Menaquinone 8 in the cytosol. S-adenosylmethione:2-demethylmenaquinone methyltransferase, encoded by WP_019034516.1.
- Farnesyl diphosphate + 8 Isopentenyl diphosphate -> 8 Diphosphate + Undecaprenyl diphosphate in the cytosol. Undecaprenyl diphosphate synthase (EC 2.5.1, 2.5.1.31, 2.5.1.), encoded by WP_019034558.1.
- Isopentenyl diphosphate <-> Dimethylallyl diphosphate in the cytosol. Isopentenyl-diphosphate D-isomerase (EC 5.3.3.2), encoded by WP_004824430.1 or WP_019034215.1.
- H+ + 1-hydroxy-2-methyl-2-(E)-butenyl 4-diphosphate + NADH -> H2O + Isopentenyl diphosphate + NAD+ in the cytosol. 1-hydroxy-2-methyl-2-(E)-butenyl 4-diphosphate reductase (ipdp) (EC 1.17.1.2), encoded by WP_019034518.1.
- ATP + L-Cysteine + 1-deoxy-D-xylulose 5-phosphate + L-Tyrosine -> 4-Methyl-5-(2-phosphoethyl)-thiazole + L-Alanine + AMP + CO2 + H+ + H2O + Diphosphate + 4-Hydroxy-benzyl alcohol in the cytosol. Thiazole phosphate synthesis, encoded by WP_019034972.1 or (WP_019034812.1 and WP_019034841.1).
- L-Alanine + Pyridoxal 5'-phosphate -> Pyridoxamine 5'-phosphate + Pyruvate in the cytosol. Alanine transaminase, encoded by WP_019034578.1.
- H2O + Pyridoxamine 5'-phosphate -> Phosphate + Pyridoxamine in the cytosol. Hypothetical enyme (EC 3.1.3.74), no gene assigned.
- H2O + O2 + Pyridoxamine 5'-phosphate -> Hydrogen peroxide + Ammonium + Pyridoxal 5'-phosphate in the cytosol. Pyridoxamine 5'-phosphate oxidase (EC 1.4.3.5), no gene assigned.
- D-Alanine + Pyridoxal 5'-phosphate -> Pyridoxamine 5'-phosphate + Pyruvate in the cytosol. D-alanine transaminase, encoded by WP_019034578.1.
- H2O + Pyridoxal 5'-phosphate -> Phosphate + Pyridoxal in the cytosol. Pyridoxal 5-phosphate phosphatase (EC 3.1.3.74), encoded by WP_019034674.1.
- ATP + Pyridoxal -> ADP + H+ + Pyridoxal 5'-phosphate in the cytosol. Pyridoxal kinase (EC 2.7.1.35), no gene assigned.
- H2O + NAD+ -> AMP + 2 H+ + NMN in the cytosol. NAD diphosphatase (EC 3.6.1.9), encoded by WP_019034810.1.
- ATP + H+ + NMN -> NAD+ + Diphosphate in the cytosol. Nicotinamide-nucleotide adenylyltransferase (EC 2.7.7.18), encoded by WP_019035194.1.
- ATP + NAD+ -> ADP + H+ + NADP+ in the cytosol. NAD kinase (EC 2.7.1.23), encoded by WP_019035236.1.
- H2O + NADP+ -> NAD+ + Phosphate in the cytosol. NADP phosphatase (EC 3.1.3.-), no gene assigned.
- ATP + Deamino-NAD+ + Ammonium -> AMP + H+ + NAD+ + Diphosphate in the cytosol. NAD synthase (nh3) (EC 6.3.1.5), encoded by WP_019035074.1.
- H2O + Nicotinamide -> Nicotinate + Ammonium in the cytosol. Nicotinamidase (EC 3.5.1.19), encoded by WP_009345671.1 or WP_019034667.1 or WP_019034822.1.
- ATP + (R)-Pantothenate -> D-4'-Phosphopantothenate + ADP + H+ in the cytosol. Pantothenate kinase (EC 2.7.1.33), encoded by WP_004824861.1 or WP_019034864.1.
- D-4'-Phosphopantothenate + CTP + L-Cysteine -> N-((R)-4-Phosphopantothenoyl)-L-cysteine + CMP + H+ + Diphosphate in the cytosol. Phosphopantothenate-cysteine ligase (EC 6.3.2.5), encoded by WP_019034539.1.
- N-((R)-4-Phosphopantothenoyl)-L-cysteine + H+ -> CO2 + Pantetheine 4'-phosphate in the cytosol. Phosphopantothenoylcysteine decarboxylase (EC 4.1.1.36), encoded by WP_019034539.1.
- ATP + H+ + Pantetheine 4'-phosphate -> Dephospho-CoA + Diphosphate in the cytosol. Pantetheine-phosphate adenylyltransferase (EC 2.7.7.3), encoded by WP_019034552.1.
- ATP + Dephospho-CoA -> ADP + CoA + H+ in the cytosol. Dephospho-CoA kinase (EC 2.7.1.24), encoded by WP_019034607.1.
- 2-Succinyl-6-hydroxy-2,4-cyclohexadiene-1-carboxylate -> H2O + O-Succinylbenzoate in the cytosol. O-succinylbenzoate-CoA synthase (EC 4.2.1.113), encoded by WP_019034291.1.
- ATP + CoA + O-Succinylbenzoate -> AMP + Diphosphate + O-Succinylbenzoyl-CoA in the cytosol. O-succinylbenzoate-CoA ligase (EC 6.2.1.26), no gene assigned.
- O-Succinylbenzoyl-CoA -> CoA + 1,4-Dihydroxy-2-naphthoate in the cytosol. Naphthoate synthase (EC 4.1.3.36), no gene assigned.
- [2Fe-2S] iron-sulfur cluster + S-Adenosyl-L-methionine + Dethiobiotin -> [2Fe-1S] desulfurated iron-sulfur cluster + Biotin + 5'-Deoxyadenosine + H+ + L-Methionine in the cytosol. Biotin synthase, encoded by WP_019034872.1.
- [2Fe-1S] desulfurated iron-sulfur cluster + IscS with bound sulfur + IscU scaffold protein -> 4 H+ + IscS sulfur acceptor protein + IscU with bound [2Fe-2S] cluster in the cytosol. ISC [2Fe-2S] regeneration, encoded by WP_019034683.1 and WP_019034842.1.
- L-Cysteine + IscS sulfur acceptor protein -> L-Alanine + IscS with bound sulfur in the cytosol. ISC Cysteine desulfuration, encoded by WP_019034685.1 or WP_019034842.1.
- 4 H+ + IscU with bound [2Fe-2S] cluster -> [2Fe-2S] iron-sulfur cluster + IscU scaffold protein in the cytosol. ISC [2Fe-2S] Transfer, no gene assigned.

Subsystem: Cofactor and Prosthetic Group Biosynthesis